G_Arginine and proline metabolism;Urea cycle and metabolism of amino groups in an organism or community that the file does not name
Subsystem of H. lacustris strain nies (asaldivar93/haematococcus_lacustris), a genome-scale metabolic model of an organism or community that the file does not name. It holds 5 reactions and 3 genes.

1. glutamate 5-kinase, EC 2.7.2.11
   ATP + L-Glutamate => ADP + L-Glutamate 5-phosphate  (cytoplasm)
   Genes: GFH07866.1
   Rhea 14877; MetaNetX MNXR100277

2. ornithine carbamoyltransferase, EC 2.1.3.3
   Carbamoyl phosphate + L-Ornithine => L-Citrulline + Phosphate  (cytoplasm)
   Genes: GFH21311.1
   Rhea 19513; MetaNetX MNXR102137

3. argininosuccinate synthase, EC 6.3.4.5
   L-Aspartate + ATP + L-Citrulline => AMP + N(omega)-(L-Arginino)succinate + 2 H+ + Diphosphate  (cytoplasm)
   Genes: GFH08345.1
   Rhea 10932; MetaNetX MNXR138060

4. ornithine carbamoyltransferase, chloroplast, EC 2.1.3.3
   Carbamoyl phosphate + L-Ornithine <=> L-Citrulline + Phosphate  (chloroplast)
   Genes: GFH21311.1
   Rhea 19513; MetaNetX MNXR102137

5. ornithine carbamoyltransferase, mitochondrial, EC 2.1.3.3
   Carbamoyl phosphate + L-Ornithine <=> L-Citrulline + Phosphate  (mitochondrion)
   Rhea 19513; MetaNetX MNXR102137

Genes: GFH08345.1, GFH07866.1, GFH21311.1